5-methoxybenzimidazolyl adenosylcobamide biosynthesis from adenosylcobinamide-GDP in an organism or community that the file does not name
Subsystem of GCA_013304445.1 (dienerlab/2026_strain_course), a genome-scale metabolic model of an organism or community that the file does not name. It holds 6 reactions and 2 genes.

1. Nicotinate-nucleotide:dimethylbenzimidazole phospho-D-ribosyltransferase (rxn02897_c0), EC 2.4.2.21
   Nicotinate ribonucleotide + Dimethylbenzimidazole <=> H+ + Niacin + alpha-Ribazole 5'-phosphate  (cytosol)
   Genes: JAAITA010000013_1_81

2. alpha-ribazole 5-phosphate phosphatase (rxn03150_c0), EC 3.1.3.73
   H2O + alpha-Ribazole 5'-phosphate => Phosphate + alpha-Ribazole  (cytosol)

3. Adenosylcobalamin 5'-phosphate synthase (rxn03538_c0), EC 2.7.8.26
   alpha-Ribazole + Adenosylcobinamide-GDP <=> H+ + GMP + Calomide  (cytosol)
   Genes: JAAITA010000013_1_79

4. Nicotinate-nucleotide 5-hydroxybenzimidazole phosphoribosyltransferase (rxn10582_c0), EC 2.4.2.21
   Nicotinate ribonucleotide + 5-hydroxybenzimidazole => H+ + Niacin + N1-(5-Phospho-alpha-D-ribosyl)-5-hydroxybenzimidazole  (cytosol)
   Genes: JAAITA010000013_1_81

5. adenosylcobinamide-GDP ribazoletransferase (rxn46006_c0), EC 2.7.8.26
   Adenosylcobinamide-GDP + N1-(5-Phospho-alpha-D-ribosyl)-5-hydroxybenzimidazole => H+ + GMP + Coalpha-[alpha-(5-hydroxybenzimidazolyl)]-Cobeta-adenosylcobamide 5'-phosphate  (cytosol)
   Genes: JAAITA010000013_1_79

6. adenosylcobalamin/?-ribazole phosphatase (rxn48494_c0), EC 3.1.3.73
   H2O + Coalpha-[alpha-(5-hydroxybenzimidazolyl)]-Cobeta-adenosylcobamide 5'-phosphate => Phosphate + Coalpha-[alpha-(5-hydroxybenzimidazolyl)]-Cobeta-adenosylcobamide  (cytosol)

Genes: JAAITA010000013_1_81, JAAITA010000013_1_79